Citrate cycle (TCA cycle) in Clostridioides difficile 630
Subsystem of 272563.120 (emmamglass/PATHGENN), a genome-scale metabolic model of Clostridioides difficile 630. It holds 6 reactions and 7 genes.
The model file names no subsystems; reactions are grouped by the subsystem or pathway that their identifiers have in BiGG, VMH, KEGG or MetaCyc, so a group may be only a fragment of its pathway.
Identifiers like abae:CL176_02520 are KEGG genes, often of other species, which seem to stand in for this genome's matching genes.

- Succinate + Q <=> Fumarate + QH2 in the cytosol. Complex_II (EC 1.3.5.1), encoded by abae:CL176_02520 or gfe:Gferi_05280.
- L-Malate <=> H2O + Fumarate in the cytosol. Fumarate Hydratase (EC 4.2.1.2), encoded by cdf:CD630_10030 or cdf:CD630_10040.
- Citrate <=> H2O + cis-Aconitate in the cytosol. Aconitate Hydratase (EC 4.2.1.3, 4.2.1.4), encoded by cdf:CD630_08330.
- cis-Aconitate + H2O <=> Isocitrate in the cytosol. Aconitate Hydratase, Cytoplasmic, Putative / Citrate Hydro-Lyase/Aconitase, Putative (EC 4.2.1.3), encoded by cdf:CD630_08330.
- NAD + Isocitrate => NADH + CO2 + 2-Oxoglutarate in the cytosol. Isocitrate dehydrogenase (NAD+) (EC 1.1.1.286, 1.1.1.41), encoded by cdf:CD630_08340.
- ATP + Pyruvate + H2CO3 => ADP + Phosphate + Oxaloacetate + H+ in the cytosol. Pyruvic Carboxylase (EC 6.4.1.1), encoded by cdf:CD630_00210.